GCF_003459885.1 (pascalaldo/bigg_models_data): Methionine Metabolism
Organism: an organism or community that the file does not name
23 reactions and 27 genes.
The model file names no subsystems; reactions are grouped by the subsystem or pathway that their identifiers have in BiGG, VMH, KEGG or MetaCyc, so a group may be only a fragment of its pathway.

- Acetyl-CoA + L-Homoserine → O Acetyl L homoserine + CoA in the cytosol. Homoserine O trans acetylase (EC 2.3.1.31), encoded by CLOINNGCF_003459885_13730 or CLOINNGCF_003459885_15155. Rhea 13701, 13702; KEGG R01776; MetaNetX MNXR100736.
- O Acetyl L homoserine + Methanethiol → Acetate + H+ + L-Methionine in the cytosol. O acetylhomoserine  thiol  lyase (EC 2.5.1.49), encoded by CLOINNGCF_003459885_13910 and CLOINNGCF_003459885_15160. Rhea 10048, 10049; KEGG R00651; MetaNetX MNXR95634.
- O Acetyl L homoserine + L-Cysteine ⇌ Acetate + L-Cystathionine + H+ in the cytosol. Metb1 (rev) (EC 2.5.1.48), encoded by CLOINNGCF_003459885_17020. Rhea 30931, 30932; KEGG R03217; MetaNetX MNXR95637.
- L-Cystathionine + H2O → L-Homocysteine + Ammonium + Pyruvate in the cytosol. Cystathionine b-lyase (EC 4.4.1.8), encoded by CLOINNGCF_003459885_00385 or CLOINNGCF_003459885_02630 or CLOINNGCF_003459885_07530 or CLOINNGCF_003459885_10565 or CLOINNGCF_003459885_14505. Rhea 13965, 13966; KEGG R01286; MetaNetX MNXR96469.
- S-Adenosyl-L-methionine + L-Homocysteine → S-Adenosyl-L-homocysteine + H+ + L-Methionine in the cytosol. Homocysteine S-methyltransferase (EC 2.1.1.10), encoded by CLOINNGCF_003459885_05255 or CLOINNGCF_003459885_10510. Rhea 21820, 21821; KEGG R00650; MetaNetX MNXR100577.
- S-Adenosyl-L-homocysteine + H2O → Adenine + S-Ribosyl-L-homocysteine in the cytosol. S-adenosylhomocysteine nucleosidase (EC 3.2.2.9), encoded by CLOINNGCF_003459885_02155 or CLOINNGCF_003459885_12930 or CLOINNGCF_003459885_23995. Rhea 17805, 17806; KEGG R00194; MetaNetX MNXR95625.
- S-Ribosyl-L-homocysteine → 4,5-dihydroxy-2,3-pentanedione + L-Homocysteine in the cytosol. S-ribosylhomocysteine cleavage enzyme (EC 4.4.1.21), encoded by CLOINNGCF_003459885_01500. Rhea 17753, 17754; KEGG R01291; MetaNetX MNXR104026.
- 4,5-dihydroxy-2,3-pentanedione → (2R,4S)-2-methyl-2,4-dihydroxydihydrofuran-3-one in the cytosol. 4,5-dihydroxy-2,3-pentanedione cyclization (spontaneous), spontaneous (no gene). Rhea 35155, 35156; MetaNetX MNXR97442.
- H2O + (2R,4S)-2-methyl-2,4-dihydroxydihydrofuran-3-one → (2R,4S)-2-methyl-2,3,3,4-tetrahydroxytetrahydrofuran in the cytosol. (2R,4S)-2-methyl-2,3,3,4-tetrahydroxytetrahydrofuran synthesis (spontaneous), spontaneous (no gene). Rhea 35159, 35160; MetaNetX MNXR101756.
- 5-Methyltetrahydrofolate + L-Homocysteine → H+ + L-Methionine + 5,6,7,8-Tetrahydrofolate in the cytosol. Methionine synthase (EC 2.1.1.13), encoded by CLOINNGCF_003459885_04265 or CLOINNGCF_003459885_05255 or CLOINNGCF_003459885_05260 or CLOINNGCF_003459885_07440. Rhea 11172, 11173; KEGG R00946; MetaNetX MNXR101481.
- ATP + H2O + L-Methionine → S-Adenosyl-L-methionine + Phosphate + Diphosphate in the cytosol. Methionine adenosyltransferase (EC 2.5.1.6), encoded by CLOINNGCF_003459885_00340 or CLOINNGCF_003459885_16690. Rhea 21080, 21081; KEGG R00177; MetaNetX MNXR101407.
- S-Adenosyl-L-methionine + Cytosine ⇌ 5-Methylcytosine + S-Adenosyl-L-homocysteine + H+ in the cytosol. Cytosine 5 methyltransferase (EC 2.1.1.37), encoded by CLOINNGCF_003459885_18185. MetaNetX MNXR97062.
- Hydrogen peroxide + L-Methionine → H2O + L-Methionine Sulfoxide in the cytosol. Methionine oxidation (spontaneous), spontaneous (no gene). MetaNetX MNXR101479.
- L-Methionine Sulfoxide + Reduced thioredoxin → H2O + L-Methionine + Oxidized thioredoxin in the cytosol. L-methionine-S-oxide reductase (EC 1.8.4.13, 1.8.4.14), encoded by CLOINNGCF_003459885_00800 or CLOINNGCF_003459885_07190 or CLOINNGCF_003459885_21355 or (CLOINNGCF_003459885_00800 and CLOINNGCF_003459885_07190) or (CLOINNGCF_003459885_00800 and CLOINNGCF_003459885_21355) or (CLOINNGCF_003459885_07190 and CLOINNGCF_003459885_11850) or (CLOINNGCF_003459885_11850 and CLOINNGCF_003459885_21355). KEGG R02025; MetaNetX MNXR101484.
- Hydrogen peroxide + L-Methionine → H2O + L-methionine-R-sulfoxide in the cytosol. Methionine oxidation 2 (spontaneous), spontaneous (no gene). MetaNetX MNXR138590.
- L-methionine-R-sulfoxide + Reduced thioredoxin → H2O + L-Methionine + Oxidized thioredoxin in the cytosol. L-methionine-R-sulfoxide reductase (EC 1.8.4.14), encoded by CLOINNGCF_003459885_00800 or CLOINNGCF_003459885_07190 or CLOINNGCF_003459885_21355 or (CLOINNGCF_003459885_00800 and CLOINNGCF_003459885_07190) or (CLOINNGCF_003459885_00800 and CLOINNGCF_003459885_21355) or (CLOINNGCF_003459885_07190 and CLOINNGCF_003459885_11850) or (CLOINNGCF_003459885_11850 and CLOINNGCF_003459885_21355). KEGG R07608; MetaNetX MNXR138594.
- L-Homocysteine + 5 Methyltetrahydropteroyltri L glutamate C25H36N8O12 ⇌ Tetrahydropteroyltri L glutamate C24H34N8O12 + L-Methionine in the cytosol. MS_1, no gene assigned.
- L-Homocysteine + 5 Methyltetrahydropteroyltri L glutamate C25H36N8O12 → Tetrahydropteroyltri L glutamate C24H34N8O12 + L-Methionine in the cytosol. 5 methyltetrahydropteroyltriglutamate homocysteine S methyltransferase (EC 2.1.1.14), encoded by CLOINNGCF_003459885_04260 or CLOINNGCF_003459885_04265. Rhea 21196, 21197; KEGG R04405; MetaNetX MNXR101555.
- Hydrogen sulfide + O-Succinyl-L-homoserine ⇌ H+ + L-Homocysteine + Succinate in the cytosol. O-succinylhomoserine lyase (H2S) (EC 2.5.1.-, 2.5.1.48), encoded by CLOINNGCF_003459885_13730 or CLOINNGCF_003459885_17020. Rhea 27826, 27827; KEGG R01288; MetaNetX MNXR104382.
- O Acetyl L homoserine + Hydrogen sulfide → Acetate + H+ + L-Homocysteine in the cytosol. O acetylhomoserine  thiol  lyase (EC 2.5.1.49), encoded by CLOINNGCF_003459885_13730 or CLOINNGCF_003459885_15160. Rhea 27822, 27823; KEGG R01287; MetaNetX MNXR95631.
- L-Homoserine + Succinyl-CoA → CoA + O-Succinyl-L-homoserine in the cytosol. Homoserine O-succinyltransferase (EC 2.3.1.46), encoded by CLOINNGCF_003459885_15155. Rhea 22008, 22009; KEGG R01777; MetaNetX MNXR100741.
- L-Cysteine + O-Succinyl-L-homoserine → L-Cystathionine + H+ + Succinate in the cytosol. O-succinylhomoserine lyase (L-cysteine) (EC 2.5.1.48), encoded by CLOINNGCF_003459885_13730 or CLOINNGCF_003459885_15160 or CLOINNGCF_003459885_17020. Rhea 20397, 20398; KEGG R03260; MetaNetX MNXR104380.
- H2O + O-Succinyl-L-homoserine → 2-Oxobutanoate + H+ + Ammonium + Succinate in the cytosol. O succinylhomoserine lyase  elimination   reversible (EC 2.5.1.48, 4.2.99.9), encoded by CLOINNGCF_003459885_17020. KEGG R00999; MetaNetX MNXR104384.